Metabolic pathways - Limosilactobacillus panis (part 1 of 4)
KEGG pathway lpas01100
Organism: Limosilactobacillus panis (Prokaryotes > Bacteria > Bacilli > Limosilactobacillus)
Projected from a reference pathway through KEGG orthologs, so not all of it need apply to this organism.
Class: Pathway map

[Fatty acid biosynthesis, elongation (module M00083, complete in this genome)]
(1) Acetyl-[acyl-carrier protein] + Malonyl-[acyl-carrier protein] <=> Acetoacetyl-[acp]. Acetyl-[acyl-carrier protein] + Malonyl-[acyl-carrier protein] <=> Acetoacetyl-[acp] + CO2 + Acyl-carrier protein (R04355, EC 2.3.1.179). Catalysed by 3-oxoacyl-[acyl-carrier-protein] synthase II: fabF (KZE55_05650).
(2) Acetoacetyl-[acp] <=> (3R)-3-Hydroxybutanoyl-[acyl-carrier protein]. (3R)-3-Hydroxybutanoyl-[acyl-carrier protein] + NADP+ <=> Acetoacetyl-[acp] + NADPH + H+ (R04533, EC 1.1.1.100). Catalysed by 3-oxoacyl-[acyl-carrier protein] reductase: fabG (KZE55_05655).
(3) (3R)-3-Hydroxybutanoyl-[acyl-carrier protein] <=> But-2-enoyl-[acyl-carrier protein]. (3R)-3-Hydroxybutanoyl-[acyl-carrier protein] <=> But-2-enoyl-[acyl-carrier protein] + H2O (R04428, EC 4.2.1.59). Catalysed by 3-hydroxyacyl-[acyl-carrier-protein] dehydratase: fabZ (KZE55_05640), fabZ (KZE55_05680).
(4) But-2-enoyl-[acyl-carrier protein] <=> Butyryl-[acp]. Butyryl-[acp] + NAD+ <=> But-2-enoyl-[acyl-carrier protein] + NADH + H+ (R04429, EC 1.3.1.9). Catalysed by enoyl-[acyl-carrier protein] reductase I: fabI (KZE55_05620). Alternatively: Butyryl-[acp] + NADP+ <=> But-2-enoyl-[acyl-carrier protein] + NADPH + H+ (R04430, EC 1.3.1.10). Catalysed by enoyl-[acyl-carrier protein] reductase I: fabI.
(5) Butyryl-[acp] + Malonyl-[acyl-carrier protein] <=> 3-Oxohexanoyl-[acp]. Butyryl-[acp] + Malonyl-[acyl-carrier protein] <=> 3-Oxohexanoyl-[acp] + CO2 + Acyl-carrier protein (R04952, EC 2.3.1.179). Catalysed by 3-oxoacyl-[acyl-carrier-protein] synthase II: fabF.
(6) 3-Oxohexanoyl-[acp] <=> (3R)-3-Hydroxyhexanoyl-[acyl-carrier protein]. (3R)-3-Hydroxyhexanoyl-[acyl-carrier protein] + NADP+ <=> 3-Oxohexanoyl-[acp] + NADPH + H+ (R04953, EC 1.1.1.100). Catalysed by 3-oxoacyl-[acyl-carrier protein] reductase: fabG.
(7) (3R)-3-Hydroxyhexanoyl-[acyl-carrier protein] <=> trans-Hex-2-enoyl-[acp]. (3R)-3-Hydroxyhexanoyl-[acyl-carrier protein] <=> trans-Hex-2-enoyl-[acp] + H2O (R04954, EC 4.2.1.59). Catalysed by 3-hydroxyacyl-[acyl-carrier-protein] dehydratase: fabZ.
(8) trans-Hex-2-enoyl-[acp] <=> Hexanoyl-[acp]. Hexanoyl-[acp] + NAD+ <=> trans-Hex-2-enoyl-[acp] + NADH + H+ (R04955, EC 1.3.1.9). Catalysed by enoyl-[acyl-carrier protein] reductase I: fabI. Alternatively: Hexanoyl-[acp] + NADP+ <=> trans-Hex-2-enoyl-[acp] + NADPH + H+ (R04956, EC 1.3.1.10). Catalysed by enoyl-[acyl-carrier protein] reductase I: fabI.
(9) Hexanoyl-[acp] + Malonyl-[acyl-carrier protein] <=> 3-Oxooctanoyl-[acp]. Hexanoyl-[acp] + Malonyl-[acyl-carrier protein] <=> 3-Oxooctanoyl-[acp] + CO2 + Acyl-carrier protein (R04957, EC 2.3.1.179). Catalysed by 3-oxoacyl-[acyl-carrier-protein] synthase II: fabF.
(10) 3-Oxooctanoyl-[acp] <=> (3R)-3-Hydroxyoctanoyl-[acyl-carrier protein]. (3R)-3-Hydroxyoctanoyl-[acyl-carrier protein] + NADP+ <=> 3-Oxooctanoyl-[acp] + NADPH + H+ (R04536, EC 1.1.1.100). Catalysed by 3-oxoacyl-[acyl-carrier protein] reductase: fabG.
(11) (3R)-3-Hydroxyoctanoyl-[acyl-carrier protein] <=> trans-Oct-2-enoyl-[acp]. (3R)-3-Hydroxyoctanoyl-[acyl-carrier protein] <=> trans-Oct-2-enoyl-[acp] + H2O (R04537, EC 4.2.1.59). Catalysed by 3-hydroxyacyl-[acyl-carrier-protein] dehydratase: fabZ.
(12) trans-Oct-2-enoyl-[acp] <=> Octanoyl-[acp]. Octanoyl-[acp] + NAD+ <=> trans-Oct-2-enoyl-[acp] + NADH + H+ (R04958, EC 1.3.1.9). Catalysed by enoyl-[acyl-carrier protein] reductase I: fabI. Alternatively: Octanoyl-[acp] + NADP+ <=> trans-Oct-2-enoyl-[acp] + NADPH + H+ (R04959, EC 1.3.1.10). Catalysed by enoyl-[acyl-carrier protein] reductase I: fabI.
(13) Octanoyl-[acp] + Malonyl-[acyl-carrier protein] <=> 3-Oxodecanoyl-[acp]. Octanoyl-[acp] + Malonyl-[acyl-carrier protein] <=> 3-Oxodecanoyl-[acp] + CO2 + Acyl-carrier protein (R04960, EC 2.3.1.179). Catalysed by 3-oxoacyl-[acyl-carrier-protein] synthase II: fabF.
(14) 3-Oxodecanoyl-[acp] <=> (3R)-3-Hydroxydecanoyl-[acyl-carrier protein]. (3R)-3-Hydroxydecanoyl-[acyl-carrier protein] + NADP+ <=> 3-Oxodecanoyl-[acp] + NADPH (R04534, EC 1.1.1.100). Catalysed by 3-oxoacyl-[acyl-carrier protein] reductase: fabG.
(15) (3R)-3-Hydroxydecanoyl-[acyl-carrier protein] <=> trans-Dec-2-enoyl-[acp]. (3R)-3-Hydroxydecanoyl-[acyl-carrier protein] <=> trans-Dec-2-enoyl-[acp] + H2O (R04535, EC 4.2.1.59). Catalysed by 3-hydroxyacyl-[acyl-carrier-protein] dehydratase: fabZ.
(16) trans-Dec-2-enoyl-[acp] <=> Decanoyl-[acp]. Decanoyl-[acp] + NAD+ <=> trans-Dec-2-enoyl-[acp] + NADH + H+ (R04961, EC 1.3.1.9). Catalysed by enoyl-[acyl-carrier protein] reductase I: fabI. Alternatively: Decanoyl-[acp] + NADP+ <=> trans-Dec-2-enoyl-[acp] + NADPH + H+ (R04962, EC 1.3.1.10). Catalysed by enoyl-[acyl-carrier protein] reductase I: fabI.
(17) Decanoyl-[acp] + Malonyl-[acyl-carrier protein] <=> 3-Oxododecanoyl-[acp]. Decanoyl-[acp] + Malonyl-[acyl-carrier protein] <=> 3-Oxododecanoyl-[acp] + CO2 + Acyl-carrier protein (R04963, EC 2.3.1.179). Catalysed by 3-oxoacyl-[acyl-carrier-protein] synthase II: fabF.
(18) 3-Oxododecanoyl-[acp] <=> (3R)-3-Hydroxydodecanoyl-[acyl-carrier protein]. (3R)-3-Hydroxydodecanoyl-[acyl-carrier protein] + NADP+ <=> 3-Oxododecanoyl-[acp] + NADPH + H+ (R04964, EC 1.1.1.100). Catalysed by 3-oxoacyl-[acyl-carrier protein] reductase: fabG.
(19) (3R)-3-Hydroxydodecanoyl-[acyl-carrier protein] <=> trans-Dodec-2-enoyl-[acp]. (3R)-3-Hydroxydodecanoyl-[acyl-carrier protein] <=> trans-Dodec-2-enoyl-[acp] + H2O (R04965, EC 4.2.1.59). Catalysed by 3-hydroxyacyl-[acyl-carrier-protein] dehydratase: fabZ.
(20) trans-Dodec-2-enoyl-[acp] <=> Dodecanoyl-[acyl-carrier protein]. Dodecanoyl-[acyl-carrier protein] + NAD+ <=> trans-Dodec-2-enoyl-[acp] + NADH + H+ (R04724, EC 1.3.1.9). Catalysed by enoyl-[acyl-carrier protein] reductase I: fabI. Alternatively: Dodecanoyl-[acyl-carrier protein] + NADP+ <=> trans-Dodec-2-enoyl-[acp] + NADPH + H+ (R04725, EC 1.3.1.10). Catalysed by enoyl-[acyl-carrier protein] reductase I: fabI.
(21) Dodecanoyl-[acyl-carrier protein] + Malonyl-[acyl-carrier protein] <=> 3-Oxotetradecanoyl-[acp]. Dodecanoyl-[acyl-carrier protein] + Malonyl-[acyl-carrier protein] <=> 3-Oxotetradecanoyl-[acp] + CO2 + Acyl-carrier protein (R04726, EC 2.3.1.179). Catalysed by 3-oxoacyl-[acyl-carrier-protein] synthase II: fabF.
(22) 3-Oxotetradecanoyl-[acp] <=> (3R)-3-Hydroxytetradecanoyl-[acyl-carrier protein]. (3R)-3-Hydroxytetradecanoyl-[acyl-carrier protein] + NADP+ <=> 3-Oxotetradecanoyl-[acp] + NADPH + H+ (R04566, EC 1.1.1.100). Catalysed by 3-oxoacyl-[acyl-carrier protein] reductase: fabG.
(23) (3R)-3-Hydroxytetradecanoyl-[acyl-carrier protein] <=> trans-Tetradec-2-enoyl-[acp]. (3R)-3-Hydroxytetradecanoyl-[acyl-carrier protein] <=> trans-Tetradec-2-enoyl-[acp] + H2O (R04568, EC 4.2.1.59). Catalysed by 3-hydroxyacyl-[acyl-carrier-protein] dehydratase: fabZ.
(24) trans-Tetradec-2-enoyl-[acp] <=> Tetradecanoyl-[acp]. Tetradecanoyl-[acp] + NAD+ <=> trans-Tetradec-2-enoyl-[acp] + NADH + H+ (R04966, EC 1.3.1.9). Catalysed by enoyl-[acyl-carrier protein] reductase I: fabI. Alternatively: Tetradecanoyl-[acp] + NADP+ <=> trans-Tetradec-2-enoyl-[acp] + NADPH + H+ (R04967, EC 1.3.1.10). Catalysed by enoyl-[acyl-carrier protein] reductase I: fabI.
(25) Tetradecanoyl-[acp] + Malonyl-[acyl-carrier protein] <=> 3-Oxohexadecanoyl-[acp]. Tetradecanoyl-[acp] + Malonyl-[acyl-carrier protein] <=> 3-Oxohexadecanoyl-[acp] + CO2 + Acyl-carrier protein (R04968, EC 2.3.1.179). Catalysed by 3-oxoacyl-[acyl-carrier-protein] synthase II: fabF.
(26) 3-Oxohexadecanoyl-[acp] <=> (3R)-3-Hydroxypalmitoyl-[acyl-carrier protein]. (3R)-3-Hydroxypalmitoyl-[acyl-carrier protein] + NADP+ <=> 3-Oxohexadecanoyl-[acp] + NADPH + H+ (R04543, EC 1.1.1.100). Catalysed by 3-oxoacyl-[acyl-carrier protein] reductase: fabG.
(27) (3R)-3-Hydroxypalmitoyl-[acyl-carrier protein] <=> trans-Hexadec-2-enoyl-[acp]. (3R)-3-Hydroxypalmitoyl-[acyl-carrier protein] <=> trans-Hexadec-2-enoyl-[acp] + H2O (R04544, EC 4.2.1.59). Catalysed by 3-hydroxyacyl-[acyl-carrier-protein] dehydratase: fabZ.
(28) trans-Hexadec-2-enoyl-[acp] <=> Hexadecanoyl-[acp]. Hexadecanoyl-[acp] + NAD+ <=> trans-Hexadec-2-enoyl-[acp] + NADH + H+ (R04969, EC 1.3.1.9). Catalysed by enoyl-[acyl-carrier protein] reductase I: fabI. Alternatively: Hexadecanoyl-[acp] + NADP+ <=> trans-Hexadec-2-enoyl-[acp] + NADPH + H+ (R04970, EC 1.3.1.10). Catalysed by enoyl-[acyl-carrier protein] reductase I: fabI.

[Cobalamin biosynthesis, anaerobic, uroporphyrinogen III => sirohydrochlorin => cobyrinate a,c-diamide (module M00924, complete in this genome)]
(1) Uroporphyrinogen III <=> Precorrin 2. 2 S-Adenosyl-L-methionine + Uroporphyrinogen III <=> 2 S-Adenosyl-L-homocysteine + Precorrin 2 (R03194, EC 2.1.1.107). Catalysed by uroporphyrinogen III methyltransferase / synthase: cobA (KZE55_00375).
(2) Precorrin 2 <=> Sirohydrochlorin. Precorrin 2 + NAD+ <=> Sirohydrochlorin + NADH + H+ (R03947, EC 1.3.1.76). Catalysed by precorrin-2 dehydrogenase: KZE55_00415.
(3) Sirohydrochlorin <=> Cobalt-sirohydrochlorin. Sirohydrochlorin + Cobalt ion <=> Cobalt-sirohydrochlorin + 2 H+ (R05807, EC 4.99.1.3). Catalysed by sirohydrochlorin cobaltochelatase: KZE55_00380.
(4) Cobalt-sirohydrochlorin <=> Cobalt-factor III. Cobalt-sirohydrochlorin + S-Adenosyl-L-methionine <=> Cobalt-factor III + S-Adenosyl-L-homocysteine (R05808, EC 2.1.1.151). Catalysed by precorrin-2/cobalt-factor-2 C20-methyltransferase: KZE55_00385.
(5) Cobalt-factor III <=> Cobalt-precorrin 4. S-Adenosyl-L-methionine + Cobalt-factor III + Reduced acceptor <=> S-Adenosyl-L-homocysteine + Cobalt-precorrin 4 + Acceptor (R11580, EC 2.1.1.272). Catalysed by precorrin-3B C17-methyltransferase / cobalt-factor III methyltransferase: cobJ (KZE55_00365).
(6) Cobalt-precorrin 4 <=> Cobalt-precorrin 5A. Cobalt-precorrin 4 + S-Adenosyl-L-methionine <=> Cobalt-precorrin 5A + S-Adenosyl-L-homocysteine (R05810, EC 2.1.1.271). Catalysed by precorrin-4/cobalt-precorrin-4 C11-methyltransferase: KZE55_00355.
(7) Cobalt-precorrin 5A <=> Cobalt-precorrin 5B. Cobalt-precorrin 5A + H2O <=> Cobalt-precorrin 5B + Acetaldehyde (R07772, EC 3.7.1.12). Catalysed by cobalt-precorrin 5A hydrolase: KZE55_00360.
(8) Cobalt-precorrin 5B <=> Cobalt-precorrin 6. Cobalt-precorrin 5B + S-Adenosyl-L-methionine <=> Cobalt-precorrin 6 + S-Adenosyl-L-homocysteine (R07773, EC 2.1.1.195). Catalysed by cobalt-precorrin-5B (C1)-methyltransferase: cbiD (KZE55_00340).
(9) Cobalt-precorrin 6 <=> Cobalt-dihydro-precorrin 6. Cobalt-precorrin 6 + NADH + H+ <=> Cobalt-dihydro-precorrin 6 + NAD+ (R05812, EC 1.3.1.106). Catalysed by precorrin-6A/cobalt-precorrin-6A reductase: cobK (KZE55_00370).
(10) Cobalt-dihydro-precorrin 6 <=> Cobalt-precorrin 7. Cobalt-dihydro-precorrin 6 + S-Adenosyl-L-methionine <=> Cobalt-precorrin 7 + S-Adenosyl-L-homocysteine + CO2 (R07774, EC 2.1.1.196). Catalysed by cobalt-precorrin-6B (C15)-methyltransferase: KZE55_00350.
(11) Cobalt-precorrin 7 <=> Cobalt-precorrin 8. Cobalt-precorrin 7 + S-Adenosyl-L-methionine <=> Cobalt-precorrin 8 + S-Adenosyl-L-homocysteine (R07775, EC 2.1.1.289). Catalysed by cobalt-precorrin-7 (C5)-methyltransferase: KZE55_00345.
(12) Cobalt-precorrin 8 <=> Cobyrinate (R05814, EC 5.4.99.60). Catalysed by precorrin-8X/cobalt-precorrin-8 methylmutase: KZE55_00335.
(13) Cobyrinate <=> Cob(II)yrinate a,c diamide. Cobyrinate + 2 L-Glutamine + 2 ATP + 2 H2O <=> Cob(II)yrinate a,c diamide + 2 L-Glutamate + 2 ADP + 2 Orthophosphate (R05815, EC 6.3.5.11). Catalysed by cobyrinic acid a,c-diamide synthase: KZE55_00325.

[De novo purine biosynthesis, PRPP + glutamine => IMP (module M00048, complete in this genome)]
(1) 5-Phospho-alpha-D-ribose 1-diphosphate + L-Glutamine <=> 5-Phosphoribosylamine. 5-Phosphoribosylamine + Diphosphate + L-Glutamate <=> L-Glutamine + 5-Phospho-alpha-D-ribose 1-diphosphate + H2O (R01072, EC 2.4.2.14). Catalysed by amidophosphoribosyltransferase: purF (KZE55_01040).
(2) 5-Phosphoribosylamine <=> 5'-Phosphoribosylglycinamide. ATP + 5-Phosphoribosylamine + Glycine <=> ADP + Orthophosphate + 5'-Phosphoribosylglycinamide (R04144, EC 6.3.4.13). Catalysed by phosphoribosylamine---glycine ligase: purD (KZE55_01060).
(3) 5'-Phosphoribosylglycinamide <=> 5'-Phosphoribosyl-N-formylglycinamide. 10-Formyltetrahydrofolate + 5'-Phosphoribosylglycinamide <=> Tetrahydrofolate + 5'-Phosphoribosyl-N-formylglycinamide (R04325, EC 2.1.2.2). Catalysed by phosphoribosylglycinamide formyltransferase 1: purN (KZE55_01050).
(4) 5'-Phosphoribosyl-N-formylglycinamide <=> 2-(Formamido)-N1-(5'-phosphoribosyl)acetamidine. ATP + 5'-Phosphoribosyl-N-formylglycinamide + L-Glutamine + H2O <=> ADP + Orthophosphate + 2-(Formamido)-N1-(5'-phosphoribosyl)acetamidine + L-Glutamate (R04463, EC 6.3.5.3). Catalysed by phosphoribosylformylglycinamidine synthase subunit PurS: purS (KZE55_01025); phosphoribosylformylglycinamidine synthase subunit PurQ / glutaminase: purQ (KZE55_01030); phosphoribosylformylglycinamidine synthase subunit PurL: purL (KZE55_01035).
(5) 2-(Formamido)-N1-(5'-phosphoribosyl)acetamidine <=> Aminoimidazole ribotide. ATP + 2-(Formamido)-N1-(5'-phosphoribosyl)acetamidine <=> ADP + Orthophosphate + Aminoimidazole ribotide (R04208, EC 6.3.3.1). Catalysed by phosphoribosylformylglycinamidine cyclo-ligase: purM (KZE55_01045).
(6) Aminoimidazole ribotide <=> 5-Carboxyamino-1-(5-phospho-D-ribosyl)imidazole. ATP + Aminoimidazole ribotide + HCO3- <=> ADP + Orthophosphate + 5-Carboxyamino-1-(5-phospho-D-ribosyl)imidazole (R07404, EC 6.3.4.18). Catalysed by 5-(carboxyamino)imidazole ribonucleotide synthase: purK (KZE55_00985), KZE55_07560.
(7) 5-Carboxyamino-1-(5-phospho-D-ribosyl)imidazole <=> 1-(5-Phospho-D-ribosyl)-5-amino-4-imidazolecarboxylate (R07405, EC 5.4.99.18). Catalysed by 5-(carboxyamino)imidazole ribonucleotide mutase: purE (KZE55_00980).
(8) 1-(5-Phospho-D-ribosyl)-5-amino-4-imidazolecarboxylate <=> 1-(5'-Phosphoribosyl)-5-amino-4-(N-succinocarboxamide)-imidazole. ATP + 1-(5-Phospho-D-ribosyl)-5-amino-4-imidazolecarboxylate + L-Aspartate <=> ADP + Orthophosphate + 1-(5'-Phosphoribosyl)-5-amino-4-(N-succinocarboxamide)-imidazole (R04591, EC 6.3.2.6). Catalysed by phosphoribosylaminoimidazole-succinocarboxamide synthase: KZE55_01020.
(9) 1-(5'-Phosphoribosyl)-5-amino-4-(N-succinocarboxamide)-imidazole <=> 1-(5'-Phosphoribosyl)-5-amino-4-imidazolecarboxamide. 1-(5'-Phosphoribosyl)-5-amino-4-(N-succinocarboxamide)-imidazole <=> Fumarate + 1-(5'-Phosphoribosyl)-5-amino-4-imidazolecarboxamide (R04559, EC 4.3.2.2). Catalysed by adenylosuccinate lyase: purB (KZE55_00990).
(10) 1-(5'-Phosphoribosyl)-5-amino-4-imidazolecarboxamide <=> 1-(5'-Phosphoribosyl)-5-formamido-4-imidazolecarboxamide. 10-Formyltetrahydrofolate + 1-(5'-Phosphoribosyl)-5-amino-4-imidazolecarboxamide <=> Tetrahydrofolate + 1-(5'-Phosphoribosyl)-5-formamido-4-imidazolecarboxamide (R04560, EC 2.1.2.3). Catalysed by phosphoribosylaminoimidazolecarboxamide formyltransferase / IMP cyclohydrolase: purH (KZE55_01055).
(11) 1-(5'-Phosphoribosyl)-5-formamido-4-imidazolecarboxamide <=> IMP. IMP + H2O <=> 1-(5'-Phosphoribosyl)-5-formamido-4-imidazolecarboxamide (R01127, EC 3.5.4.10). Catalysed by phosphoribosylaminoimidazolecarboxamide formyltransferase / IMP cyclohydrolase: purH.

[Lysine biosynthesis, acetyl-DAP pathway, aspartate => lysine (module M00525, complete in this genome)]
(1) L-Aspartate <=> 4-Phospho-L-aspartate. ATP + L-Aspartate <=> ADP + 4-Phospho-L-aspartate (R00480, EC 2.7.2.4). Catalysed by aspartate kinase: KZE55_04135.
(2) 4-Phospho-L-aspartate <=> L-Aspartate 4-semialdehyde. L-Aspartate 4-semialdehyde + Orthophosphate + NADP+ <=> 4-Phospho-L-aspartate + NADPH + H+ (R02291, EC 1.2.1.11). Catalysed by aspartate-semialdehyde dehydrogenase: asd (KZE55_09640).
(3) L-Aspartate 4-semialdehyde <=> (2S,4S)-4-Hydroxy-2,3,4,5-tetrahydrodipicolinate. L-Aspartate 4-semialdehyde + Pyruvate <=> (2S,4S)-4-Hydroxy-2,3,4,5-tetrahydrodipicolinate + H2O (R10147, EC 4.3.3.7). Catalysed by 4-hydroxy-tetrahydrodipicolinate synthase: dapA (KZE55_04155).
(4) (2S,4S)-4-Hydroxy-2,3,4,5-tetrahydrodipicolinate <=> 2,3,4,5-Tetrahydrodipicolinate. 2,3,4,5-Tetrahydrodipicolinate + NAD+ + H2O <=> (2S,4S)-4-Hydroxy-2,3,4,5-tetrahydrodipicolinate + NADH + H+ (R04198, EC 1.17.1.8). Catalysed by 4-hydroxy-tetrahydrodipicolinate reductase: dapB (KZE55_04160). Alternatively: 2,3,4,5-Tetrahydrodipicolinate + NADP+ + H2O <=> (2S,4S)-4-Hydroxy-2,3,4,5-tetrahydrodipicolinate + NADPH + H+ (R04199, EC 1.17.1.8). Catalysed by 4-hydroxy-tetrahydrodipicolinate reductase: dapB.
(5) 2,3,4,5-Tetrahydrodipicolinate <=> N-Acetyl-L-2-amino-6-oxopimelate. 2,3,4,5-Tetrahydrodipicolinate + Acetyl-CoA + H2O <=> N-Acetyl-L-2-amino-6-oxopimelate + CoA (R04364, EC 2.3.1.89). Catalysed by tetrahydrodipicolinate N-acetyltransferase: dapD (KZE55_04145).
(6) N-Acetyl-L-2-amino-6-oxopimelate <=> N6-Acetyl-LL-2,6-diaminoheptanedioate. N6-Acetyl-LL-2,6-diaminoheptanedioate + 2-Oxoglutarate <=> N-Acetyl-L-2-amino-6-oxopimelate + L-Glutamate (R04467, EC 2.6.1.-). Catalysed by aminotransferase: KZE55_00245, KZE55_04165, KZE55_04965.
(7) N6-Acetyl-LL-2,6-diaminoheptanedioate <=> LL-2,6-Diaminoheptanedioate. N6-Acetyl-LL-2,6-diaminoheptanedioate + H2O <=> Acetate + LL-2,6-Diaminoheptanedioate (R02733, EC 3.5.1.47). Catalysed by N-acetyldiaminopimelate deacetylase: KZE55_04150.
(8) LL-2,6-Diaminoheptanedioate <=> meso-2,6-Diaminoheptanedioate (R02735, EC 5.1.1.7). Catalysed by diaminopimelate epimerase: dapF (KZE55_04130).
(9) meso-2,6-Diaminoheptanedioate <=> L-Lysine. meso-2,6-Diaminoheptanedioate <=> L-Lysine + CO2 (R00451, EC 4.1.1.20). Catalysed by diaminopimelate decarboxylase: lysA (KZE55_04140).

[Cobalamin biosynthesis, cobyrinate a,c-diamide => cobalamin (module M00122, complete in this genome)]
(1) Cob(II)yrinate a,c diamide <=> Adenosyl cobyrinate a,c diamide. 2 ATP + 2 Cob(II)yrinate a,c diamide + [Reduced NADPH---hemoprotein reductase] <=> 2 Triphosphate + 2 Adenosyl cobyrinate a,c diamide + [Oxidized NADPH---hemoprotein reductase] (R12184, EC 2.5.1.17). Catalysed by cob(I)alamin adenosyltransferase: KZE55_00315.
(2) Adenosyl cobyrinate a,c diamide <=> Adenosyl cobyrinate hexaamide. Adenosyl cobyrinate a,c diamide + 4 L-Glutamine + 4 ATP + 4 H2O <=> Adenosyl cobyrinate hexaamide + 4 L-Glutamate + 4 Orthophosphate + 4 ADP (R05225, EC 6.3.5.10). Catalysed by adenosylcobyric acid synthase: KZE55_00410.
(3) Adenosyl cobyrinate hexaamide <=> Adenosyl cobinamide. ATP + Adenosyl cobyrinate hexaamide + (R)-1-Aminopropan-2-ol <=> ADP + Orthophosphate + Adenosyl cobinamide (R07302, EC 6.3.1.10). Catalysed by adenosylcobinamide-phosphate synthase: cbiB (KZE55_00330).
(4) Adenosyl cobinamide <=> Adenosyl cobinamide phosphate. Adenosyl cobinamide + ATP <=> Adenosyl cobinamide phosphate + ADP (R05221, EC 2.7.1.156). Catalysed by adenosylcobinamide kinase / adenosylcobinamide-phosphate guanylyltransferase: KZE55_00440. Alternatively: Adenosyl cobinamide + GTP <=> Adenosyl cobinamide phosphate + GDP (R06558, EC 2.7.1.156). Catalysed by adenosylcobinamide kinase / adenosylcobinamide-phosphate guanylyltransferase: KZE55_00440.
* Alternative to steps 3-4: Adenosyl cobyrinate hexaamide <=> Adenosyl cobinamide phosphate. Adenosyl cobyrinate hexaamide + D-1-Aminopropan-2-ol O-phosphate + ATP <=> Adenosyl cobinamide phosphate + ADP + Orthophosphate (R06529, EC 6.3.1.10). Catalysed by adenosylcobinamide-phosphate synthase: cbiB.
(5) Adenosyl cobinamide phosphate <=> Adenosine-GDP-cobinamide. Adenosyl cobinamide phosphate + GTP <=> Adenosine-GDP-cobinamide + Diphosphate (R05222, EC 2.7.7.62). Catalysed by adenosylcobinamide kinase / adenosylcobinamide-phosphate guanylyltransferase: KZE55_00440.
(6) New starting compound: Dimethylbenzimidazole <=> N1-(5-Phospho-alpha-D-ribosyl)-5,6-dimethylbenzimidazole. Nicotinate D-ribonucleotide + Dimethylbenzimidazole <=> Nicotinate + N1-(5-Phospho-alpha-D-ribosyl)-5,6-dimethylbenzimidazole + H+ (R04148, EC 2.4.2.21). Catalysed by nicotinate-nucleotide--dimethylbenzimidazole phosphoribosyltransferase: cobT (KZE55_00460).
(7) N1-(5-Phospho-alpha-D-ribosyl)-5,6-dimethylbenzimidazole <=> alpha-Ribazole. N1-(5-Phospho-alpha-D-ribosyl)-5,6-dimethylbenzimidazole + H2O <=> alpha-Ribazole + Orthophosphate (R04594, EC 3.1.3.73). Catalysed by alpha-ribazole phosphatase: KZE55_00450.
(8) Adenosine-GDP-cobinamide + alpha-Ribazole <=> Cobamide coenzyme. Cobamide coenzyme + GMP <=> Adenosine-GDP-cobinamide + alpha-Ribazole (R05223, EC 2.7.8.26). Catalysed by adenosylcobinamide-GDP ribazoletransferase: KZE55_00445.

[Riboflavin biosynthesis, plants and bacteria, GTP => riboflavin/FMN/FAD (module M00125, complete in this genome)]
(1) GTP <=> 2,5-Diamino-6-(5-phospho-D-ribosylamino)pyrimidin-4(3H)-one. GTP + 4 H2O <=> Formate + 2,5-Diamino-6-(5-phospho-D-ribosylamino)pyrimidin-4(3H)-one + 2 Orthophosphate (R00425, EC 3.5.4.25). Catalysed by 3,4-dihydroxy 2-butanone 4-phosphate synthase / GTP cyclohydrolase II: ribA (KZE55_09700).
(2) 2,5-Diamino-6-(5-phospho-D-ribosylamino)pyrimidin-4(3H)-one <=> 5-Amino-6-(5'-phosphoribosylamino)uracil. 2,5-Diamino-6-(5-phospho-D-ribosylamino)pyrimidin-4(3H)-one + H2O <=> 5-Amino-6-(5'-phosphoribosylamino)uracil + Ammonia (R03459, EC 3.5.4.26). Catalysed by diaminohydroxyphosphoribosylaminopyrimidine deaminase / 5-amino-6-(5-phosphoribosylamino)uracil reductase: ribD (KZE55_09710).
(3) 5-Amino-6-(5'-phosphoribosylamino)uracil <=> 5-Amino-6-(5'-phospho-D-ribitylamino)uracil. 5-Amino-6-(5'-phospho-D-ribitylamino)uracil + NADP+ <=> 5-Amino-6-(5'-phosphoribosylamino)uracil + NADPH + H+ (R03458, EC 1.1.1.193). Catalysed by diaminohydroxyphosphoribosylaminopyrimidine deaminase / 5-amino-6-(5-phosphoribosylamino)uracil reductase: ribD.
(4) 5-Amino-6-(5'-phospho-D-ribitylamino)uracil <=> 5-Amino-6-(1-D-ribitylamino)uracil. 5-Amino-6-(5'-phospho-D-ribitylamino)uracil + H2O <=> 5-Amino-6-(1-D-ribitylamino)uracil + Orthophosphate (R07280, EC 3.1.3.104). Catalysed by FMN hydrolase / 5-amino-6-(5-phospho-D-ribitylamino)uracil phosphatase: KZE55_09800; 5-amino-6-(5-phospho-D-ribitylamino)uracil phosphatase: KZE55_06135.
(5) New starting compound: D-Ribulose 5-phosphate <=> L-3,4-Dihydroxybutan-2-one 4-phosphate. D-Ribulose 5-phosphate <=> L-3,4-Dihydroxybutan-2-one 4-phosphate + Formate (R07281, EC 4.1.99.12). Catalysed by 3,4-dihydroxy 2-butanone 4-phosphate synthase / GTP cyclohydrolase II: ribA.
(6) 5-Amino-6-(1-D-ribitylamino)uracil + L-3,4-Dihydroxybutan-2-one 4-phosphate <=> 6,7-Dimethyl-8-(D-ribityl)lumazine. 5-Amino-6-(1-D-ribitylamino)uracil + L-3,4-Dihydroxybutan-2-one 4-phosphate <=> 6,7-Dimethyl-8-(D-ribityl)lumazine + 2 H2O + Orthophosphate (R04457, EC 2.5.1.78). Catalysed by 6,7-dimethyl-8-ribityllumazine synthase: ribH (KZE55_09695).
(7) 6,7-Dimethyl-8-(D-ribityl)lumazine <=> Riboflavin. 2 6,7-Dimethyl-8-(D-ribityl)lumazine <=> Riboflavin + 5-Amino-6-(1-D-ribitylamino)uracil (R00066, EC 2.5.1.9). Catalysed by riboflavin synthase: KZE55_09705.
(8) Riboflavin <=> FMN. ATP + Riboflavin <=> ADP + FMN (R00549, EC 2.7.1.26). Catalysed by riboflavin kinase / FMN adenylyltransferase: ribF (KZE55_04785).
(9) FMN <=> FAD. ATP + FMN <=> Diphosphate + FAD (R00161, EC 2.7.7.2). Catalysed by riboflavin kinase / FMN adenylyltransferase: ribF.

[Deoxyribonucleotide biosynthesis, ADP/GDP/CDP/UDP => dATP/dGTP/dCTP/dUTP (module M00053, complete in this genome)]
(1) ADP <=> dADP. dADP + Thioredoxin disulfide + H2O <=> Thioredoxin + ADP (R02017, EC 1.17.4.1). Catalysed by ribonucleoside-diphosphate reductase alpha chain: nrdE (KZE55_02540); ribonucleoside-diphosphate reductase beta chain: nrdF (KZE55_02535).
(2) dADP <=> dATP. ATP + dADP <=> ADP + dATP (R01137, EC 2.7.4.6). Catalysed by nucleoside-diphosphate kinase: ndk (KZE55_01695).
(3) New starting compound: GDP <=> dGDP. dGDP + Thioredoxin disulfide + H2O <=> GDP + Thioredoxin (R02019, EC 1.17.4.1). Catalysed by ribonucleoside-diphosphate reductase alpha chain: nrdE; ribonucleoside-diphosphate reductase beta chain: nrdF.
(4) dGDP <=> dGTP. ATP + dGDP <=> ADP + dGTP (R01857, EC 2.7.4.6). Catalysed by nucleoside-diphosphate kinase: ndk.
(5) New starting compound: CDP <=> dCDP. dCDP + Thioredoxin disulfide + H2O <=> Thioredoxin + CDP (R02024, EC 1.17.4.1). Catalysed by ribonucleoside-diphosphate reductase alpha chain: nrdE; ribonucleoside-diphosphate reductase beta chain: nrdF.
(6) dCDP <=> dCTP. ATP + dCDP <=> ADP + dCTP (R02326, EC 2.7.4.6). Catalysed by nucleoside-diphosphate kinase: ndk.
(7) New starting compound: UDP <=> dUDP. dUDP + Thioredoxin disulfide + H2O <=> Thioredoxin + UDP (R02018, EC 1.17.4.1). Catalysed by ribonucleoside-diphosphate reductase alpha chain: nrdE; ribonucleoside-diphosphate reductase beta chain: nrdF.
(8) dUDP <=> dUTP. ATP + dUDP <=> ADP + dUTP (R02331, EC 2.7.4.6). Catalysed by nucleoside-diphosphate kinase: ndk.

[UDP-MurNAc biosynthesis, Fru-6P => UDP-MurNAc (module M00995, complete in this genome)]
(1) D-Fructose 6-phosphate <=> D-Glucosamine 6-phosphate. L-Glutamine + D-Fructose 6-phosphate <=> L-Glutamate + D-Glucosamine 6-phosphate (R00768, EC 2.6.1.16). Catalysed by glutamine---fructose-6-phosphate transaminase (isomerizing): glmS (KZE55_02960).
(2) D-Glucosamine 6-phosphate <=> alpha-D-Glucosamine 1-phosphate. alpha-D-Glucosamine 1-phosphate <=> D-Glucosamine 6-phosphate (R02060, EC 5.4.2.10). Catalysed by phosphoglucosamine mutase: glmM (KZE55_02955).
(3) alpha-D-Glucosamine 1-phosphate <=> N-Acetyl-alpha-D-glucosamine 1-phosphate. Acetyl-CoA + alpha-D-Glucosamine 1-phosphate <=> CoA + N-Acetyl-alpha-D-glucosamine 1-phosphate (R05332, EC 2.3.1.157). Catalysed by bifunctional UDP-N-acetylglucosamine pyrophosphorylase / glucosamine-1-phosphate N-acetyltransferase: glmU (KZE55_01880).
(4) N-Acetyl-alpha-D-glucosamine 1-phosphate <=> UDP-N-acetyl-alpha-D-glucosamine. UTP + N-Acetyl-alpha-D-glucosamine 1-phosphate <=> Diphosphate + UDP-N-acetyl-alpha-D-glucosamine (R00416, EC 2.7.7.23). Catalysed by bifunctional UDP-N-acetylglucosamine pyrophosphorylase / glucosamine-1-phosphate N-acetyltransferase: glmU.
(5) UDP-N-acetyl-alpha-D-glucosamine <=> UDP-N-acetyl-3-(1-carboxyvinyl)-D-glucosamine. Phosphoenolpyruvate + UDP-N-acetyl-alpha-D-glucosamine <=> UDP-N-acetyl-3-(1-carboxyvinyl)-D-glucosamine + Orthophosphate (R00660, EC 2.5.1.7). Catalysed by UDP-N-acetylglucosamine 1-carboxyvinyltransferase: KZE55_01935, murA (KZE55_03395).
(6) UDP-N-acetyl-3-(1-carboxyvinyl)-D-glucosamine <=> UDP-N-acetylmuramate. UDP-N-acetylmuramate + NAD+ <=> UDP-N-acetyl-3-(1-carboxyvinyl)-D-glucosamine + NADH + H+ (R03191, EC 1.3.1.98). Catalysed by UDP-N-acetylmuramate dehydrogenase: murB (KZE55_02925). Alternatively: UDP-N-acetylmuramate + NADP+ <=> UDP-N-acetyl-3-(1-carboxyvinyl)-D-glucosamine + NADPH + H+ (R03192, EC 1.3.1.98). Catalysed by UDP-N-acetylmuramate dehydrogenase: murB.

[Glycolysis, core module involving three-carbon compounds (module M00002, complete in this genome)]
(1) Glycerone phosphate <=> D-Glyceraldehyde 3-phosphate. D-Glyceraldehyde 3-phosphate <=> Glycerone phosphate (R01015, EC 5.3.1.1). Catalysed by triosephosphate isomerase (TIM): tpiA (KZE55_02800), tpiA (KZE55_02835), tpiA (KZE55_05250), KZE55_08465.
(2) D-Glyceraldehyde 3-phosphate <=> 3-Phospho-D-glyceroyl phosphate. D-Glyceraldehyde 3-phosphate + Orthophosphate + NAD+ <=> 3-Phospho-D-glyceroyl phosphate + NADH + H+ (R01061, EC 1.2.1.12). Catalysed by glyceraldehyde 3-phosphate dehydrogenase (phosphorylating): gap (KZE55_02825).
(3) 3-Phospho-D-glyceroyl phosphate <=> 3-Phospho-D-glycerate. ATP + 3-Phospho-D-glycerate <=> ADP + 3-Phospho-D-glyceroyl phosphate (R01512, EC 2.7.2.3). Catalysed by phosphoglycerate kinase: KZE55_02830.
(4) 3-Phospho-D-glycerate <=> 2-Phospho-D-glycerate. 2-Phospho-D-glycerate <=> 3-Phospho-D-glycerate (R01518, EC 5.4.2.11). Catalysed by 2,3-bisphosphoglycerate-dependent phosphoglycerate mutase: KZE55_01065, KZE55_02315.
(5) 2-Phospho-D-glycerate <=> Phosphoenolpyruvate. 2-Phospho-D-glycerate <=> Phosphoenolpyruvate + H2O (R00658, EC 4.2.1.11). Catalysed by enolase 1/2/3: eno (KZE55_02840).
(6) Phosphoenolpyruvate <=> Pyruvate. ATP + Pyruvate <=> ADP + Phosphoenolpyruvate (R00200, EC 2.7.1.40). Catalysed by pyruvate kinase: pyk (KZE55_04995).

[Pyrimidine deoxyribonucleotide biosynthesis, UDP => dTTP (module M00938, complete in this genome)]
(1) UDP <=> dUDP. Reaction R02018 (nrdE, nrdF), as in step 7 of module M00053.
(2) dUDP <=> dUTP. Reaction R02331 (ndk), as in step 8 of module M00053.
(3) dUTP <=> dUMP. dUTP + H2O <=> dUMP + Diphosphate (R02100, EC 3.6.1.23). Catalysed by dUTP diphosphatase: KZE55_02385.
(4) dUMP <=> dTMP. dUMP + 5,10-Methylenetetrahydrofolate <=> Dihydrofolate + dTMP (R02101, EC 2.1.1.45). Catalysed by thymidylate synthase: KZE55_05100.
(5) dTMP <=> dTDP. ATP + dTMP <=> ADP + dTDP (R02094, EC 2.7.4.9). Catalysed by dTMP kinase: tmk (KZE55_02580).
(6) dTDP <=> dTTP. ATP + dTDP <=> ADP + dTTP (R02093, EC 2.7.4.6). Catalysed by nucleoside-diphosphate kinase: ndk.

[Guanine ribonucleotide biosynthesis, IMP => GDP,GTP (module M00050, complete in this genome)]
(1) IMP <=> Xanthosine 5'-phosphate. IMP + NAD+ + H2O <=> Xanthosine 5'-phosphate + NADH + H+ (R01130, EC 1.1.1.205). Catalysed by IMP dehydrogenase: KZE55_00845.
(2) Xanthosine 5'-phosphate <=> GMP. ATP + Xanthosine 5'-phosphate + Ammonia <=> AMP + Diphosphate + GMP (R01230, EC 6.3.5.2). Catalysed by GMP synthase (glutamine-hydrolysing): guaA (KZE55_08460). Alternatively: ATP + Xanthosine 5'-phosphate + L-Glutamine + H2O <=> AMP + Diphosphate + GMP + L-Glutamate (R01231, EC 6.3.5.2). Catalysed by GMP synthase (glutamine-hydrolysing): guaA.
(3) GMP <=> GDP. ATP + GMP <=> ADP + GDP (R00332, EC 2.7.4.8). Catalysed by guanylate kinase: gmk (KZE55_06425), KZE55_08660.
(4) GDP <=> GTP. ATP + GDP <=> ADP + GTP (R00330, EC 2.7.4.6). Catalysed by nucleoside-diphosphate kinase: ndk.

[Pyrimidine ribonucleotide biosynthesis, UMP => UDP/UTP,CDP/CTP (module M00052, complete in this genome)]
(1) UMP <=> UDP. ATP + UMP <=> ADP + UDP (R00158, EC 2.7.4.22). Catalysed by uridylate kinase: pyrH (KZE55_04420).
(2) UDP <=> UTP. ATP + UDP <=> ADP + UTP (R00156, EC 2.7.4.6). Catalysed by nucleoside-diphosphate kinase: ndk.
(3) UTP <=> CTP. ATP + UTP + Ammonia <=> ADP + Orthophosphate + CTP (R00571, EC 6.3.4.2). Catalysed by CTP synthase: KZE55_01930. Alternatively: ATP + UTP + L-Glutamine + H2O <=> ADP + Orthophosphate + CTP + L-Glutamate (R00573, EC 6.3.4.2). Catalysed by CTP synthase: KZE55_01930.
(4) CTP <=> CDP. ATP + CDP <=> ADP + CTP (R00570, EC 2.7.4.6). Catalysed by nucleoside-diphosphate kinase: ndk.

[Pentose phosphate pathway, oxidative phase, glucose-6P => ribulose-5P (module M00006, complete in this genome)]
(1) beta-D-Glucose 6-phosphate <=> D-Glucono-1,5-lactone 6-phosphate. beta-D-Glucose 6-phosphate + NADP+ <=> D-Glucono-1,5-lactone 6-phosphate + NADPH + H+ (R02736, EC 1.1.1.363, 1.1.1.49). Catalysed by glucose-6-phosphate 1-dehydrogenase: zwf (KZE55_09110). Alternatively: beta-D-Glucose 6-phosphate + NAD+ <=> D-Glucono-1,5-lactone 6-phosphate + NADH + H+ (R10907, EC 1.1.1.363). Catalysed by glucose-6-phosphate 1-dehydrogenase: zwf.
(2) D-Glucono-1,5-lactone 6-phosphate <=> 6-Phospho-D-gluconate. D-Glucono-1,5-lactone 6-phosphate + H2O <=> 6-Phospho-D-gluconate (R02035, EC 3.1.1.31). Catalysed by 6-phosphogluconolactonase: KZE55_03960.
(3) 6-Phospho-D-gluconate <=> D-Ribulose 5-phosphate. 6-Phospho-D-gluconate + NADP+ <=> D-Ribulose 5-phosphate + CO2 + NADPH + H+ (R01528, EC 1.1.1.44). Catalysed by 6-phosphogluconate dehydrogenase: gnd (KZE55_03635), gndA (KZE55_09115). Alternatively: 6-Phospho-D-gluconate + NAD+ <=> D-Ribulose 5-phosphate + CO2 + NADH + H+ (R10221, EC 1.1.1.343). Catalysed by 6-phosphogluconate dehydrogenase: gnd, gndA.

[Coenzyme A biosynthesis, pantothenate => CoA (module M00120, complete in this genome)]
(1) Pantothenate <=> D-4'-Phosphopantothenate. ATP + Pantothenate <=> ADP + D-4'-Phosphopantothenate (R03018, EC 2.7.1.33). Catalysed by type I pantothenate kinase: coaA (KZE55_08490).
